Entner-Doudoroff pathway III (semi-phosphorylative) in an organism or community that the file does not name
Subsystem of miBC2022_Adlercreutzia_murintestinalis_DSM112345-draft (thh32/MiMiC2), a genome-scale metabolic model of an organism or community that the file does not name. It holds 13 reactions and 6 genes.

- 2-Phospho-D-glycerate <=> H2O + Phosphoenolpyruvate in the cytosol. 2-phospho-D-glycerate hydro-lyase (phosphoenolpyruvate-forming) (EC 4.2.1.11), encoded by NODE_2_length_128759_cov_15.094683_75521_76810.
- H+ + ADP + Phosphoenolpyruvate => Pyruvate + ATP in the cytosol. ATP:pyruvate 2-O-phosphotransferase (EC 2.7.1.40), encoded by NODE_12_length_66642_cov_15.469842_35276_33909.
- (2R)-2-hydroxy-4-oxopentanedioate <=> Pyruvate + Glyoxalate in the cytosol. D-4-Hydroxy-2-oxoglutarate glyoxylate-lyase (EC 4.1.1.112, 4.1.1.3, 7.2.4.2), encoded by NODE_3_length_125687_cov_15.087445_94361_96151 or NODE_3_length_125687_cov_15.087445_94352_95677.
- H+ + Phosphoenolpyruvate + GDP => Pyruvate + GTP in the cytosol. GTP:pyruvate 2-O-phosphotransferase (EC 2.7.1.40), encoded by NODE_12_length_66642_cov_15.469842_35276_33909.
- H+ + Phosphoenolpyruvate + CDP => Pyruvate + CTP in the cytosol. CTP:pyruvate 2-O-phosphotransferase (EC 2.7.1.40), encoded by NODE_12_length_66642_cov_15.469842_35276_33909.
- H+ + UDP + Phosphoenolpyruvate => Pyruvate + UTP in the cytosol. UTP:pyruvate 2-O-phosphotransferase (EC 2.7.1.40), encoded by NODE_12_length_66642_cov_15.469842_35276_33909.
- H+ + Phosphoenolpyruvate + IDP => Pyruvate + ITP in the cytosol. ITP:pyruvate 2-O-phosphotransferase (EC 2.7.1.40), encoded by NODE_12_length_66642_cov_15.469842_35276_33909.
- H+ + Phosphoenolpyruvate + dADP => Pyruvate + dATP in the cytosol. dATP:pyruvate 2-O-phosphotransferase (EC 2.7.1.40), encoded by NODE_12_length_66642_cov_15.469842_35276_33909.
- H+ + Phosphoenolpyruvate + dGDP => Pyruvate + dGTP in the cytosol. dGTP:pyruvate 2-O-phosphotransferase (EC 2.7.1.40), encoded by NODE_12_length_66642_cov_15.469842_35276_33909.
- H+ + Phosphoenolpyruvate + NDP => Pyruvate + NTP in the cytosol. NTP:pyruvate O2-phosphotransferase (EC 2.7.1.40), encoded by NODE_12_length_66642_cov_15.469842_35276_33909.
- 2-Phospho-D-glycerate <=> 3-Phosphoglycerate in the cytosol. 2-Phospho-D-glycerate 2,3-phosphomutase (EC 5.4.2.12), encoded by NODE_15_length_57909_cov_14.628095_55764_57290.
- GLCN => H2O + 2-keto-3-deoxygluconate in the cytosol. D-gluconate hydro-lyase (2-dehydro-3-deoxy-D-gluconate-forming) (EC 4.2.1.140, 4.2.1.39), encoded by NODE_6_length_107690_cov_14.744919_85580_83922.
- 3-Phospho-D-erythronate <=> H2O + Phosphoenol-4-deoxy-3-tetrulosonate in the cytosol. 3-Phospho-D-erythronate hydro-lyase (EC 4.2.1.11), encoded by NODE_2_length_128759_cov_15.094683_75521_76810.

Genes: NODE_12_length_66642_cov_15.469842_35276_33909, NODE_2_length_128759_cov_15.094683_75521_76810, NODE_15_length_57909_cov_14.628095_55764_57290, NODE_6_length_107690_cov_14.744919_85580_83922, NODE_3_length_125687_cov_15.087445_94361_96151, NODE_3_length_125687_cov_15.087445_94352_95677